Heme Degradation in Homo sapiens
Subsystem of Recon3_3 (opencobra/COBRA.papers), a genome-scale metabolic model of Homo sapiens. It holds 4 reactions and 5 genes.
The model file names no subsystems; reactions are grouped by the subsystem or pathway that their identifiers have in BiGG, VMH, KEGG or MetaCyc, so a group may be only a fragment of its pathway.

reaction | equation | compartment | EC | gene rule | PMID
Heme Oxygenase 1 | 3 Oxygen + 5 H+ + 3 NADPH + Protoheme => 3 H2O + 3 NADP+ + Biliverdin + Carbon Monoxide + Iron (Fe2+) | cytosol | 1.14.99.3 | HMOX1 or HMOX2 | 16356137
NAD (P)H Biliverdin Reductase | H+ + NADPH + Biliverdin => NADP+ + Bilirubin | cytosol | 1.3.1.24 | BLVRB or BLVRA | 12456881, 7656592, 8117274
UDP-Glucuronosyltransferase 1-10 Precursor, Cytosol | Bilirubin + Uridine-5'-Diphosphate-Glucuronate <=> Uridine Diphosphate + Mono(Glucosyluronic Acid)Bilirubin | cytosol | - | - | 21749716
Bilirubin Di-Glucuronide Production | Mono(Glucosyluronic Acid)Bilirubin + Uridine-5'-Diphosphate-Glucuronate => Bis(Beta-Glucosyluronate)Bilirubin + Uridine Diphosphate | endoplasmic reticulum | - | UGT1A8 | 6806320, 19880533

Genes: BLVRB, BLVRA, HMOX1, HMOX2, UGT1A8